MegaModel for ASV00027 from 2 GCFs (ModelSEED/ProjectNotebooks): Glycine and Serine Metabolism
Organism: an organism or community that the file does not name
3 reactions and 4 genes.
The model file names no subsystems; reactions are grouped by the subsystem or pathway that their identifiers have in BiGG, VMH, KEGG or MetaCyc, so a group may be only a fragment of its pathway.

1. Phosphoserine Transaminase (PSERT), EC 2.6.1.52
   3-phosphonatooxypyruvate(3-) + L-glutamate → O-Phospho-L-serine + 2-Oxoglutarate  (cytosol)
   Genes: 762966.3.248_2.peg

2. Phosphoserine Phosphatase (L-Serine) (PSP_L), EC 3.1.3.3
   H2O + O-Phospho-L-serine → phosphate + L-serine  (cytosol)
   Genes: 762966.3.644_4.peg or 762966.3.866_4.peg

3. Glycine Hydroxymethyltransferase, Reversible (GHMT2r), EC 2.1.2.1
   L-serine + 5,6,7,8-Tetrahydrofolate ⇌ 5,10-Methylenetetrahydrofolate + Glycine + H2O  (cytosol)
   Genes: 762966.3.2185.peg